Generated by homology with MetaCyc database (JunGeng/Microbiota-D3): nucleoside and nucleotide degradation (archaea)
Organism: Alistipes putredinis DSM 17216
3 reactions and 3 genes.

- guanosine + phosphate ⇌ guanine + alpha-D-ribose-1-phosphate in the system. guanosine phosphorylase (EC 2.4.2.15, 2.4.2.1), encoded by ALIPUT_RS00135 [WP_004327499.1].
- phosphate + uridine ⇌ alpha-D-ribose-1-phosphate + uracil in the system. uridine phosphorylase (EC 2.4.2.2, 2.4.2.3), encoded by ALIPUT_RS02220 [WP_004328010.1].
- ATP + cytidine → ADP + CMP + H+ in the system. cytidine kinase (EC 2.7.1.213), encoded by udk [WP_004327970.1].